Tryptophan metabolism in Allomeiothermus silvanus DSM 9946
Subsystem of KBase model GCF_000092125.1, a genome-scale metabolic model of Allomeiothermus silvanus DSM 9946. It holds 6 reactions and 5 genes.
The model file names no subsystems; reactions are grouped by the subsystem or pathway that their identifiers have in BiGG, VMH, KEGG or MetaCyc, so a group may be only a fragment of its pathway.

1. 3-Hydroxy-L-kynurenine hydrolase, EC 3.7.1.3
   H2O + 3-Hydroxy-L-kynurenine -> L-Alanine + H+ + 3-Hydroxyanthranilate  (cytosol)
   Genes: MESIL_RS02465

2. L-Tryptophan decarboxy-lyase, EC 4.1.1.105, 4.1.1.28
   L-Tryptophan + H+ -> CO2 + Tryptamine  (cytosol)
   Genes: MESIL_RS09215

3. 3-(indol-3-yl)pyruvate carboxy-lyase [(2-indol-3-yl)acetaldehyde-forming], EC 4.1.1.43, 4.1.1.74
   H+ + Indolepyruvate -> CO2 + Indoleacetaldehyde  (cytosol)
   Genes: MESIL_RS09215

4. Indole-3-acetamide amidohydrolase, EC 3.5.1.4
   H2O + Indole-3-acetamide -> NH3 + Indoleacetate  (cytosol)
   Genes: MESIL_RS06820

5. L-tryptophan:oxygen 2,3-oxidoreductase (decyclizing), EC 1.13.11.11, 1.13.11.52
   O2 + L-Tryptophan -> N-Formylkynurenine  (cytosol)
   Genes: MESIL_RS13445

6. N-Formyl-L-kynurenine amidohydrolase, EC 3.5.1.9
   H2O + N-Formylkynurenine <-> Formate + H+ + L-Kynurenine  (cytosol)
   Genes: MESIL_RS04990